Benzoate degradation - Citrobacter sp. CRE-46
KEGG pathway cie00362
Organism: Citrobacter sp. CRE-46 (Prokaryotes > Bacteria > Enterobacteria > Citrobacter)
Derived from the reference map by orthology, which does not show that the pathway is active here.
Only part of this genome's gene assignments is listed here.
Class: Metabolism > Xenobiotics biodegradation and metabolism

## Reactions
- Cyclohexane-1-carboxylate => trans-4-Hydroxycyclohexanecarboxylate. Cyclohexane-1-carboxylate + 2 Reduced ferredoxin + Oxygen + 2 H+ <=> trans-4-Hydroxycyclohexanecarboxylate + 2 Oxidized ferredoxin + H2O (R13327, EC 1.14.15.40). Catalysed by 3-phenylpropionate/trans-cinnamate dioxygenase ferredoxin reductase component: AN232_10835; ferredoxin, 2Fe-2S: fdx (AN232_10975).
- 2-Hydroxy-2,4-pentadienoate => 4-Hydroxy-2-oxopentanoate. 2-Hydroxy-2,4-pentadienoate + H2O <=> 4-Hydroxy-2-oxopentanoate (R02601, EC 4.2.1.80). Catalysed by 2-keto-4-pentenoate hydratase: AN232_24615.
- 4-Hydroxy-2-oxopentanoate => Acetaldehyde + Pyruvate. Acetaldehyde + Pyruvate <=> 4-Hydroxy-2-oxopentanoate (R00750, EC 4.1.3.39). Catalysed by 4-hydroxy 2-oxovalerate aldolase: dmpG (AN232_24605).
- Acetaldehyde <=> Acetyl-CoA. Acetaldehyde + CoA + NAD+ <=> Acetyl-CoA + NADH + H+ (R00228, EC 1.2.1.10). Catalysed by acetaldehyde dehydrogenase: AN232_24610.
- 2-Hydroxymuconate <=> gamma-Oxalocrotonate (R03966, EC 5.3.2.6). Catalysed by 4-oxalocrotonate tautomerase: AN232_17785, AN232_20090.
- 3-Oxoadipyl-CoA => Succinyl-CoA + Acetyl-CoA. Succinyl-CoA + Acetyl-CoA <=> CoA + 3-Oxoadipyl-CoA (R00829, EC 2.3.1.16). Catalysed by acetyl-CoA acyltransferase: fadA (AN232_03805), fadI (AN232_12140).
- 2-Carboxy-2,5-dihydro-5-oxofuran-2-acetate <=> 2-Oxo-2,3-dihydrofuran-5-acetate. 2-Carboxy-2,5-dihydro-5-oxofuran-2-acetate <=> 2-Oxo-2,3-dihydrofuran-5-acetate + CO2 (R03470, EC 4.1.1.44). Catalysed by 4-carboxymuconolactone decarboxylase: AN232_03230, AN232_17260.
- 3-Hydroxypimeloyl-CoA => 3-Oxopimeloyl-CoA. 3-Hydroxypimeloyl-CoA + NAD+ <=> 3-Oxopimeloyl-CoA + NADH + H+ (R05305, EC 1.1.1.35). Catalysed by 3-hydroxyacyl-CoA dehydrogenase / enoyl-CoA hydratase / 3-hydroxybutyryl-CoA epimerase: fadJ (AN232_12145); 3-hydroxyacyl-CoA dehydrogenase / enoyl-CoA hydratase / 3-hydroxybutyryl-CoA epimerase / enoyl-CoA isomerase: fadB (AN232_03800).
- 3-Oxopimeloyl-CoA => Glutaryl-CoA. 3-Oxopimeloyl-CoA + CoA <=> Glutaryl-CoA + Acetyl-CoA (R05586, EC 2.3.1.16). Catalysed by acetyl-CoA acyltransferase: fadA, fadI.
- Crotonoyl-CoA => (S)-3-Hydroxybutanoyl-CoA. (S)-3-Hydroxybutanoyl-CoA <=> Crotonoyl-CoA + H2O (R03026, EC 4.2.1.17). Catalysed by 3-hydroxyacyl-CoA dehydrogenase / enoyl-CoA hydratase / 3-hydroxybutyryl-CoA epimerase: fadJ; 3-hydroxyacyl-CoA dehydrogenase / enoyl-CoA hydratase / 3-hydroxybutyryl-CoA epimerase / enoyl-CoA isomerase: fadB.
- (S)-3-Hydroxybutanoyl-CoA => Acetoacetyl-CoA. (S)-3-Hydroxybutanoyl-CoA + NADP+ <=> Acetoacetyl-CoA + NADPH + H+ (R01976, EC 1.1.1.157). Catalysed by 3-hydroxybutyryl-CoA dehydrogenase: AN232_17930.
- Acetoacetyl-CoA => Acetyl-CoA. 2 Acetyl-CoA <=> CoA + Acetoacetyl-CoA (R00238, EC 2.3.1.16, 2.3.1.9). Catalysed by acetyl-CoA C-acetyltransferase: AN232_09160, AN232_12615, AN232_17935; acetyl-CoA acyltransferase: fadA, fadI.
- 3-Hydroxybenzoate => 2,5-Dihydroxybenzoate. 3-Hydroxybenzoate + Oxygen + NADH + H+ <=> 2,5-Dihydroxybenzoate + NAD+ + H2O (R02589, EC 1.14.13.24). Catalysed by 3-hydroxybenzoate 6-monooxygenase: AN232_13145.
